iEco1335_W3110 (cslavenc/allofbiologyateth): Murein Biosynthesis
Organism: an organism or community that the file does not name
15 reactions and 10 genes.

1. murein polymerizing transglycosylase (r_MPTG)
   2 Undecaprenyl-diphospho-N-acetylmuramoyl-(N-acetylglucosamine)-L-ala-D-glu-meso-2,6-diaminopimeloyl-D-ala-D-ala [cytosol] => 2 Undecaprenyl diphosphate [cytosol] + 2 H+ [cytosol] + two linked disacharide pentapeptide murein units (uncrosslinked, middle of chain) [periplasm]
   Genes: (ECK2515) or (ECK0148) or (ECK3383)

2. murein crosslinking transpeptidase 1A:(A2pm->D-ala) (periplasm) (r_MCTP1APP)
   two linked disacharide pentapeptide murein units (uncrosslinked, middle of chain) => two disacharide linked murein units, pentapeptide crosslinked tetrapeptide (A2pm->D-ala) (middle of chain) + D-Alanine  (periplasm)
   Genes: (ECK0085) or (ECK0628) or (ECK0148) or (ECK3383)

3. murein D,D-carboxypeptidase (murein5px4p) (periplasm) (r_MDDCP1PP), EC 3.4.16.4
   H2O + two disacharide linked murein units, pentapeptide crosslinked tetrapeptide (A2pm->D-ala) (middle of chain) => D-Alanine + two disacharide linked murein units, tetrapeptide corsslinked tetrapeptide (A2pm->D-ala) (middle of chain)  (periplasm)
   Genes: (ECK0625) or (ECK3171) or (ECK0829) or (ECK2004)

4. murein L,D-carboxypeptidase (murein5px4p) (periplasm) (r_MLDCP1APP), EC 3.4.17.13
   H2O + two disacharide linked murein units, pentapeptide crosslinked tetrapeptide (A2pm->D-ala) (middle of chain) => D-Alanyl-D-alanine + two disacharide linked murein units, tripeptide crosslinked tetrapeptide (A2pm->D-ala) (middle of chain)  (periplasm)
   Genes: NONE

5. murein crosslinking transpeptidase 1B:(A2pm->A2pm) (periplasm) (r_MCTP1BPP)
   two linked disacharide pentapeptide murein units (uncrosslinked, middle of chain) => D-Alanyl-D-alanine + two disacharide linked murein units, pentapeptide corsslinked tripeptide (A2pm->A2pm) (middle of chain)  (periplasm)
   Genes: (ECK0148) or (ECK3383)

6. murein L,D-carboxypeptidase (murein5px3p) (periplasm) (r_MLDCP3APP), EC 3.4.17.13
   H2O + two disacharide linked murein units, pentapeptide corsslinked tripeptide (A2pm->A2pm) (middle of chain) => D-Alanyl-D-alanine + two disacharide linked murein units, tripeptide crosslinked tripeptide (A2pm->A2pm) (middle of chain)  (periplasm)
   Genes: NONE

7. murein D,D-carboxypeptidase (murein5p5p) (periplasm) (r_MDDCP3PP), EC 3.4.16.4
   H2O + two linked disacharide pentapeptide murein units (uncrosslinked, middle of chain) => two linked disacharide pentapeptide and tetrapeptide murein units (uncrosslinked, middle of chain) + D-Alanine  (periplasm)
   Genes: (ECK0625) or (ECK3171) or (ECK0829) or (ECK2004)

8. murein D,D-carboxypeptidase (murein5p4p) (periplasm) (r_MDDCP4PP), EC 3.4.16.4
   H2O + two linked disacharide pentapeptide and tetrapeptide murein units (uncrosslinked, middle of chain) => two linked disacharide tetrapeptide murein units (uncrosslinked, middle of chain) + D-Alanine  (periplasm)
   Genes: (ECK0625) or (ECK3171) or (ECK0829) or (ECK2004)

9. murein L,D-carboxypeptidase (murein4p4p) (periplasm) (r_MLDCP1BPP), EC 3.4.17.13
   H2O + two linked disacharide tetrapeptide murein units (uncrosslinked, middle of chain) => two linked disacharide tetrapeptide and tripeptide murein units (uncrosslinked, middle of chain) + D-Alanine  (periplasm)
   Genes: NONE

10. murein L,D-carboxypeptidase (murein4p3p) (periplasm) (r_MLDCP2BPP), EC 3.4.17.13
   H2O + two linked disacharide tetrapeptide and tripeptide murein units (uncrosslinked, middle of chain) => two linked disacharide tripeptide murein units (uncrosslinked, middle of chain) + D-Alanine  (periplasm)
   Genes: NONE

11. murein L,D-carboxypeptidase (murein5p5p) (periplasm) (r_MLDCP2APP), EC 3.4.17.13
   H2O + two linked disacharide pentapeptide murein units (uncrosslinked, middle of chain) => two linked disacharide pentapeptide and tripeptide murein units (uncrosslinked, middle of chain) + D-Alanyl-D-alanine  (periplasm)
   Genes: NONE

12. murein D,D-carboxypeptidase (murein5p3p) (periplasm) (r_MDDCP5PP), EC 3.4.16.4
   H2O + two linked disacharide pentapeptide and tripeptide murein units (uncrosslinked, middle of chain) => two linked disacharide tetrapeptide and tripeptide murein units (uncrosslinked, middle of chain) + D-Alanine  (periplasm)
   Genes: (ECK0625) or (ECK3171) or (ECK0829) or (ECK2004)

13. murein polymerizing transglycosylase 2 (three linked units) (r_MPTG2)
   two linked disacharide pentapeptide murein units (uncrosslinked, middle of chain) [periplasm] + Undecaprenyl-diphospho-N-acetylmuramoyl-(N-acetylglucosamine)-L-ala-D-glu-meso-2,6-diaminopimeloyl-D-ala-D-ala [cytosol] => Undecaprenyl diphosphate [cytosol] + H+ [cytosol] + three linked disacharide pentapeptide murein units (uncrosslinked, middle of chain) [periplasm]
   Genes: (ECK0148) or (ECK2515) or (ECK3383)

14. murein crosslinking transpeptidase 1A:(A2pm->D-ala) (periplasm) (r_MCTP2APP)
   three linked disacharide pentapeptide murein units (uncrosslinked, middle of chain) => three disacharide linked murein units (pentapeptide crosslinked tetrapeptide (A2pm->D-ala) tetrapeptide corsslinked tetrapeptide (A2pm->D-ala)) (middle of chain) + 2 D-Alanine  (periplasm)
   Genes: (ECK0085) or (ECK0628) or (ECK3383) or (ECK0148)

15. murein D,D-carboxypeptidase (murein5px4px4p) (periplasm) (r_MDDCP2PP), EC 3.4.16.4
   H2O + three disacharide linked murein units (pentapeptide crosslinked tetrapeptide (A2pm->D-ala) tetrapeptide corsslinked tetrapeptide (A2pm->D-ala)) (middle of chain) => three disacharide linked murein units (tetrapeptide crosslinked tetrapeptide (A2pm->D-ala) and tetrapeptide corsslinked tetrapeptide (A2pm->D-ala)) (middle of chain) + D-Alanine  (periplasm)
   Genes: (ECK0625) or (ECK3171) or (ECK0829) or (ECK2004)